Butanoate metabolism in Rothia dentocariosa (strain ATCC 17931 / CDC X599 / XDIA)
Subsystem of Path2Models BMID000000140642, a genome-scale metabolic model of Rothia dentocariosa (strain ATCC 17931 / CDC X599 / XDIA). It holds 16 reactions and 26 genes.
The model assigns no subsystems; reactions are grouped by the KEGG pathway of their KEGG reaction, so a group may be only a fragment of its pathway. Arrows are two-way because the pipeline did not curate directions.

- 2 H(+) + succinate(2-) + NADPH ⇌ 4-oxobutanoate + H2O + NADP(+) in the intracellular. Succinate-semialdehyde:NADP+ oxidoreductase (EC 1.2.1.16, 1.2.1.79), encoded by HMPREF0733_RS09275 [HMPREF0733_11938] or MetaCyc_GHPW_1992_MONOMER.
- H(+) + butanal + NADPH ⇌ butan-1-ol + NADP(+) in the intracellular. R03545 (EC 1.1.1.-), no gene assigned.
- H(+) + NADH(2-) + butanal ⇌ butan-1-ol + NAD(+) in the intracellular. R03544 (EC 1.1.1.-), no gene assigned.
- 2 H(+) + NADH(2-) + succinate(2-) ⇌ 4-oxobutanoate + H2O + NAD(+) in the intracellular. Succinate-semialdehyde:NAD+ oxidoreductase (EC 1.2.1.16, 1.2.1.24), encoded by HMPREF0733_RS09275 [HMPREF0733_11938].
- H(+) + NADH(2-) + (R)-acetoin ⇌ (R,R)-butane-2,3-diol + NAD(+) in the intracellular. (R,R)-Butane-2,3-diol:NAD+ oxidoreductase (EC 1.1.1.4), encoded by HMPREF0733_RS09160 [HMPREF0733_11915] or MetaCyc_GHPW_1969_MONOMER.
- H(+) + NADH(2-) + butane-2,3-dione ⇌ (R)-acetoin + NAD(+) in the intracellular. (R)-Acetoin:NAD+ oxidoreductase (EC 1.1.1.303, 1.1.1.4, 1.1.1.5), encoded by HMPREF0733_RS09160 [HMPREF0733_11915].
- H(+) + 2-acetyllactate ⇌ CO(2) + (R)-acetoin in the intracellular. 2-Acetolactate carboxy-lyase (EC 4.1.1.5), encoded by budA [HMPREF0733_10018] or MetaCyc_GHPW_19_MONOMER.
- H(+) + 2 pyruvate ⇌ CO(2) + 2-acetyllactate in the intracellular. pyruvate:pyruvate acetaldehydetransferase (decarboxylating) (EC 2.2.1.6, 4.1.3.18), encoded by ilvN [HMPREF0733_12199] or HMPREF0733_RS10560 [HMPREF0733_12200] or MetaCyc_GHPW_2261_MONOMER or MetaCyc_GHPW_2262_MONOMER.
- H(+) + CO(2) + reduced ferredoxin + acetyl-CoA(4-) ⇌ CoA + oxidized ferredoxin + pyruvate in the intracellular. pyruvate:ferredoxin 2-oxidoreductase (CoA-acetylating) (EC 1.2.7.-, 1.2.7.1), encoded by lpdA [HMPREF0733_10005] or HMPREF0733_RS02860 [HMPREF0733_10604] or HMPREF0733_RS02865 [HMPREF0733_10605] or HMPREF0733_RS02945 [HMPREF0733_10623] or HMPREF0733_RS02950 [HMPREF0733_10624] or HMPREF0733_RS02955 [HMPREF0733_10625] or HMPREF0733_RS07020 [HMPREF0733_11483] or aceE [HMPREF0733_12159].
- 4-oxobutanoate + L-alanine zwitterion ⇌ 4-aminobutanoate + pyruvate in the intracellular. 4-aminobutyrate transaminase (pyruvate dependent) (EC 2.6.1.-, 2.6.1.96), encoded by gabT [HMPREF0733_11936].
- 4-oxobutanoate + L-glutamate ⇌ 4-aminobutanoate + 2-oxoglutarate in the intracellular. 4-aminobutanoate:2-oxoglutarate aminotransferase (EC 2.6.1.19), encoded by gabT [HMPREF0733_11936] or MetaCyc_GHPW_1990_MONOMER.
- CoA + pyruvate ⇌ acetyl-CoA(4-) + formate in the intracellular. Acetyl-CoA:formate C-acetyltransferase (EC 1.97.1.4, 2.3.1.54), encoded by lpdA [HMPREF0733_10005] or HMPREF0733_RS02860 [HMPREF0733_10604] or HMPREF0733_RS02865 [HMPREF0733_10605] or HMPREF0733_RS02945 [HMPREF0733_10623] or HMPREF0733_RS02950 [HMPREF0733_10624] or HMPREF0733_RS02955 [HMPREF0733_10625] or HMPREF0733_RS07020 [HMPREF0733_11483] or aceE [HMPREF0733_12159].
- (R)-3-hydroxybutanoate + NAD(+) ⇌ H(+) + NADH(2-) + acetoacetate in the intracellular. (R)-3-Hydroxybutanoate:NAD+ oxidoreductase (EC 1.1.1.30), encoded by MetaCyc_GHPW_176_MONOMER.
- H(+) + butanoyl-CoA + NADPH ⇌ butanal + CoA + NADP(+) in the intracellular. butanal:NADP+ oxidoreductase (CoA-acylating) (EC 1.2.1.10, 1.2.1.57), no gene assigned.
- succinate(2-) + Ubiquinone ⇌ Ubiquinol + fumarate(2-) in the intracellular. Succinate:ubiquinone oxidoreductase (EC 1.3.5.1), encoded by sdhC [HMPREF0733_11359] or HMPREF0733_RS06450 [HMPREF0733_11360] or sdhA [HMPREF0733_11361] or HMPREF0733_RS06460 [HMPREF0733_11362].
- H2O + crotonoyl-CoA(4-) ⇌ (S)-3-hydroxybutanoyl-CoA(4-) in the intracellular. (S)-3-Hydroxybutanoyl-CoA hydro-lyase (EC 4.2.1.-, 4.2.1.116, 4.2.1.17, 4.2.1.55), encoded by MetaCyc_GHPW_611_MONOMER.